# Cardiolipin Biosynthesis CL(8:0/11:0/24:0/24:0) (SMP0306861)

Organism: Mus musculus
Category: Metabolite Pathway / Metabolic

## Summary
Cardiolipin (CL) is an important component of the inner mitochondrial membrane where it constitutes about 20% of the total lipid composition. It is essential for the optimal function of numerous enzymes that are involved in mitochondrial energy metabolism (Wikipedia). Cardiolipin biosynthesis occurs mainly in the mitochondria, but there also exists an alternative synthesis route for CDP-diacylglycerol that takes place in the endoplasmic reticulum. This second route may supplement this pathway. All membrane-localized enzymes are coloured dark green in the image. First, dihydroxyacetone phosphate (or glycerone phosphate) from glycolysis is used by the cytosolic enzyme glycerol-3-phosphate dehydrogenase [NAD(+)] to synthesize sn-glycerol 3-phosphate. Second, the mitochondrial outer membrane enzyme glycerol-3-phosphate acyltransferase esterifies an acyl-group to the sn-1 position of sn-glycerol 3-phosphate to form 1-acyl-sn-glycerol 3-phosphate (lysophosphatidic acid or LPA). Third, the enzyme 1-acyl-sn-glycerol-3-phosphate acyltransferase converts LPA into phosphatidic acid (PA or 1,2-diacyl-sn-glycerol 3-phosphate) by esterifying an acyl-group to the sn-2 position of the glycerol backbone. PA is then transferred to the inner mitochondrial membrane to continue cardiolipin synthesis. Fourth, magnesium-dependent phosphatidate cytidylyltransferase catalyzes the conversion of PA into CDP-diacylglycerol. Fifth, CDP-diacylglycerol--glycerol-3-phosphate 3-phosphatidyltransferase synthesizes phosphatidylglycerophosphate (PGP). Sixth, phosphatidylglycerophosphatase and protein-tyrosine phosphatase dephosphorylates PGP to form phosphatidylglycerol (PG). Last, cardiolipin synthase catalyzes the synthesis of cardiolipin by transferring a phosphatidyl group from a second CDP-diacylglycerol to PG. It requires a divalent metal cation cofactor.

## References
PMID 3027100, PMID 3755721, PMID 3015943, PMID 1721057, PMID 16682971, PMID 16141072